Organism: Caenorhabditis elegans
Category: Metabolic

## Description
A triglyceride (TG, triacylglycerol, TAG, or triacylglyceride) is an ester derived from glycerol and three fatty acids. Triglycerides are the main constituents of body fat in humans and other animals, as well as vegetable fat (Wikipedia). De novo biosynthesis of triglycerides is also known as the phosphatidic acid pathway. All membrane-localized enzymes are coloured dark green in the image. First, dihydroxyacetone phosphate (or glycerone phosphate) from glycolysis is used by the cytoplasmic enzyme glycerol-3-phosphate dehydrogenase [NAD(+)] to synthesize sn-glycerol 3-phosphate. Second, the mitochondrial outer membrane enzyme glycerol-3-phosphate acyltransferase esterifies an acyl-group to the sn-1 position of sn-glycerol 3-phosphate to form 1-acyl-sn-glycerol 3-phosphate (lysophosphatidic acid or LPA). The next three steps are localized to the endoplasmic reticulum membrane. The enzyme 1-acyl-sn-glycerol-3-phosphate acyltransferase converts LPA into phosphatidic acid (1,2-diacyl-sn-glycerol 3-phosphate) by esterifying an acyl-group to the sn-2 position of the glycerol backbone. Next, phosphatidate phosphatase catalyzes the conversion of phosphatidic acid into diacylglycerol. Last, the enzyme diacylglycerol O-acyltransferase synthesizes triacylglycerol from diacylglycerol and a fatty acyl-CoA.

## Steps
1. NADH + Dihydroxyacetone phosphate + Hydrogen Ion => NAD + Glycerol 3-phosphate; enzyme: Glycerol-3-phosphate dehydrogenase [NAD(+)], cytoplasmic (gpdh-2)
2. Palmityl-CoA + Glycerol 3-phosphate => Coenzyme A + LPA(16:0/0:0); enzyme: Probable glycerol-3-phosphate acyltransferase, mitochondrial (acl-6)
3. Transport: LPA(16:0/0:0) [Mitochondrial Outer Membrane] => LPA(16:0/0:0) [Endoplasmic Reticulum Membrane]
4. Eicosanoyl-CoA + LPA(16:0/0:0) => Coenzyme A + PA(16:0/20:0); enzyme: Putative 1-acyl-sn-glycerol-3-phosphate acyltransferase acl-1 (acl-1)
5. Water + PA(16:0/20:0) => DG(16:0/20:0/0:0) + Phosphate; enzyme: LiPIN (Mammalian lipodystrophy associated) homolog (lpin-1)
6. DG(16:0/20:0/0:0) + Eicosapentaenoyl-CoA => Coenzyme A + TG(16:0/20:0/20:5(5Z,8Z,11Z,14Z,17Z)); enzyme: O-acyltransferase (mboa-2)

## Linked pathways
Glycolysis via Dihydroxyacetone phosphate

## Proteins
Probable glycerol-3-phosphate dehydrogenase 2 (gpdh-2, P34517); O-acyltransferase (mboa-2, Q9NCE1); LiPIN (Mammalian lipodystrophy associated) homolog (lpin-1, Q9XXT5); Putative 1-acyl-sn-glycerol-3-phosphate acyltransferase acl-1 (acl-1, Q93841); Probable glycerol-3-phosphate acyltransferase, mitochondrial (acl-6, Q22949)

## Metabolites
Coenzyme A; DG(16:0/20:0/0:0); Dihydroxyacetone phosphate; Eicosanoyl-CoA; Eicosapentaenoyl-CoA; Glycerol 3-phosphate; Hydrogen Ion; LPA(16:0/0:0); NAD; NADH; PA(16:0/20:0); Palmityl-CoA; Phosphate; TG(16:0/20:0/20:5(5Z,8Z,11Z,14Z,17Z)); Water

Pathway: De Novo Triacylglycerol Biosynthesis TG(16:0/20:0/20:5(5Z,8Z,11Z,14Z,17Z)) (SMP0085828, PW086847)